Carbon metabolism - Mucilaginibacter sp. 21P
KEGG pathway mug01200
Organism: Mucilaginibacter sp. 21P (Prokaryotes > Bacteria > Bacteroidota > Mucilaginibacter)
Genes are placed on KEGG's reference pathway by orthology. The organism may not use every step.
Only part of this genome's gene assignments is listed here.
Class: Pathway map

Glycolysis (Embden-Meyerhof pathway), glucose => pyruvate (module M00001, complete in this genome)
Step 1: alpha-D-Glucose => alpha-D-Glucose 6-phosphate. Reaction R01786 or R02189 or R09085.
Step 2: alpha-D-Glucose 6-phosphate <=> D-Fructose 6-phosphate (R13199, EC 5.3.1.9). Catalysed by glucose-6-phosphate isomerase: pgi (INP83_00870).
Step 3: D-Fructose 6-phosphate => D-Fructose 1,6-bisphosphate. ATP + D-Fructose 6-phosphate <=> ADP + D-Fructose 1,6-bisphosphate (R00756, EC 2.7.1.11). Catalysed by 6-phosphofructokinase 1: pfkA (INP83_03880), pfkA (INP83_18465).
Step 4: D-Fructose 1,6-bisphosphate <=> Glycerone phosphate + D-Glyceraldehyde 3-phosphate (R01068, EC 4.1.2.13). Catalysed by fructose-bisphosphate aldolase, class II: fbaA (INP83_09725).
Step 5: Glycerone phosphate <=> D-Glyceraldehyde 3-phosphate. Reaction R01015.
Step 6: D-Glyceraldehyde 3-phosphate <=> 3-Phospho-D-glyceroyl phosphate. D-Glyceraldehyde 3-phosphate + Orthophosphate + NAD+ <=> 3-Phospho-D-glyceroyl phosphate + NADH + H+ (R01061, EC 1.2.1.12). Catalysed by glyceraldehyde 3-phosphate dehydrogenase (phosphorylating): gap (INP83_08440), gap (INP83_11680), gap (INP83_18475).
Step 7: 3-Phospho-D-glyceroyl phosphate <=> 3-Phospho-D-glycerate. Reaction R01512.
Step 8: 3-Phospho-D-glycerate <=> 2-Phospho-D-glycerate. Reaction R01518.
Step 9: 2-Phospho-D-glycerate <=> Phosphoenolpyruvate. 2-Phospho-D-glycerate <=> Phosphoenolpyruvate + H2O (R00658, EC 4.2.1.11). Catalysed by enolase 1/2/3: eno (INP83_20110).
Step 10: Phosphoenolpyruvate => Pyruvate. ATP + Pyruvate <=> ADP + Phosphoenolpyruvate (R00200, EC 2.7.1.40). Catalysed by pyruvate kinase: pyk (INP83_05730).

Pentose phosphate pathway, oxidative phase, glucose-6P => ribulose-5P (module M00006, complete in this genome)
Step 1: beta-D-Glucose 6-phosphate => D-Glucono-1,5-lactone 6-phosphate. beta-D-Glucose 6-phosphate + NADP+ <=> D-Glucono-1,5-lactone 6-phosphate + NADPH + H+ (R02736, EC 1.1.1.363, 1.1.1.49). Catalysed by glucose-6-phosphate 1-dehydrogenase: zwf (INP83_04980). Alternatively: beta-D-Glucose 6-phosphate + NAD+ <=> D-Glucono-1,5-lactone 6-phosphate + NADH + H+ (R10907, EC 1.1.1.363). Catalysed by glucose-6-phosphate 1-dehydrogenase: zwf.
Step 2: D-Glucono-1,5-lactone 6-phosphate => 6-Phospho-D-gluconate. D-Glucono-1,5-lactone 6-phosphate + H2O <=> 6-Phospho-D-gluconate (R02035, EC 3.1.1.31). Catalysed by 6-phosphogluconolactonase: pgl (INP83_04975).
Step 3: 6-Phospho-D-gluconate => D-Ribulose 5-phosphate. 6-Phospho-D-gluconate + NADP+ <=> D-Ribulose 5-phosphate + CO2 + NADPH + H+ (R01528, EC 1.1.1.44). Catalysed by 6-phosphogluconate dehydrogenase: gndA (INP83_04985). Alternatively: 6-Phospho-D-gluconate + NAD+ <=> D-Ribulose 5-phosphate + CO2 + NADH + H+ (R10221, EC 1.1.1.343). Catalysed by 6-phosphogluconate dehydrogenase: gndA.

Pentose phosphate pathway, non-oxidative phase, fructose-6P => ribose-5P (module M00007, complete in this genome)
Step 1: D-Fructose 6-phosphate + D-Glyceraldehyde 3-phosphate <=> D-Erythrose 4-phosphate + D-Xylulose 5-phosphate (R01067, EC 2.2.1.1). Catalysed by transketolase: tkt (INP83_05005).
Step 2: D-Erythrose 4-phosphate + D-Fructose 6-phosphate <=> Sedoheptulose 7-phosphate + D-Glyceraldehyde 3-phosphate. Sedoheptulose 7-phosphate + D-Glyceraldehyde 3-phosphate <=> D-Erythrose 4-phosphate + D-Fructose 6-phosphate (R08575, EC 2.2.1.2). Catalysed by transaldolase: tal (INP83_04995), tal (INP83_16785).
Step 3: Sedoheptulose 7-phosphate + D-Glyceraldehyde 3-phosphate <=> D-Ribose 5-phosphate + D-Xylulose 5-phosphate (R01641, EC 2.2.1.1). Catalysed by transketolase: tkt.
Step 4: D-Xylulose 5-phosphate <=> D-Ribulose 5-phosphate. Reaction R01529.
Step 5: D-Ribulose 5-phosphate <=> D-Ribose 5-phosphate. D-Ribose 5-phosphate <=> D-Ribulose 5-phosphate (R01056, EC 5.3.1.6). Catalysed by ribose 5-phosphate isomerase A: rpiA (INP83_05000); ribose 5-phosphate isomerase B: rpiB (INP83_05105).

Reductive pentose phosphate cycle (Calvin cycle) (module M00165, partly present)
Step 1: CO2 + D-Ribulose 1,5-bisphosphate => 3-Phospho-D-glycerate. Reaction R00024.
Step 2: 3-Phospho-D-glycerate <=> 3-Phospho-D-glyceroyl phosphate. Reaction R01512.
Step 3: 3-Phospho-D-glyceroyl phosphate <=> D-Glyceraldehyde 3-phosphate. Reaction R01061 (gap), as in step 6 of module M00001.
Step 4: D-Glyceraldehyde 3-phosphate <=> Glycerone phosphate. Reaction R01015.
Step 5: D-Glyceraldehyde 3-phosphate + Glycerone phosphate <=> D-Fructose 1,6-bisphosphate. Reaction R01068 (fbaA), as in step 4 of module M00001.
Step 6: D-Fructose 1,6-bisphosphate => D-Fructose 6-phosphate. D-Fructose 1,6-bisphosphate + H2O <=> D-Fructose 6-phosphate + Orthophosphate (R00762, EC 3.1.3.11). Catalysed by fructose-1,6-bisphosphatase I: fbp (INP83_14370).
Step 7: D-Fructose 6-phosphate + D-Glyceraldehyde 3-phosphate <=> D-Erythrose 4-phosphate + D-Xylulose 5-phosphate. Reaction R01067 (tkt), as in step 1 of module M00007.
Step 8: D-Erythrose 4-phosphate + Glycerone phosphate => Sedoheptulose 1,7-bisphosphate. Sedoheptulose 1,7-bisphosphate <=> Glycerone phosphate + D-Erythrose 4-phosphate (R01829, EC 4.1.2.13). Catalysed by fructose-bisphosphate aldolase, class II: fbaA.
Step 9: From the product of step 7: D-Erythrose 4-phosphate + D-Fructose 6-phosphate <=> Sedoheptulose 7-phosphate + D-Glyceraldehyde 3-phosphate. Reaction R08575 (tal), as in step 2 of module M00007.
Step 10: From the product of step 8: Sedoheptulose 1,7-bisphosphate => Sedoheptulose 7-phosphate. Reaction R01845.
Step 11: Sedoheptulose 7-phosphate + D-Glyceraldehyde 3-phosphate <=> D-Ribose 5-phosphate + D-Xylulose 5-phosphate. Reaction R01641 (tkt), as in step 3 of module M00007.
Step 12: D-Ribose 5-phosphate <=> D-Ribulose 5-phosphate. Reaction R01056 (rpiA, rpiB), as in step 5 of module M00007.
Step 13: From the product of step 11: D-Xylulose 5-phosphate <=> D-Ribulose 5-phosphate. Reaction R01529.
Step 14: D-Ribulose 5-phosphate => D-Ribulose 1,5-bisphosphate. Reaction R01523.

Glycine cleavage system (module M00621, partly present)
Step 1: Glycine + Lipoylprotein => [Protein]-S8-aminomethyldihydrolipoyllysine + CO2. Reaction R03425.
Step 2: [Protein]-S8-aminomethyldihydrolipoyllysine + Tetrahydrofolate <=> Dihydrolipoylprotein + 5,10-Methylenetetrahydrofolate + Ammonia (R04125, EC 2.1.2.10). Catalysed by glycine cleavage system T protein (aminomethyltransferase): gcvT (INP83_02020).
Step 3: Dihydrolipoylprotein => Lipoylprotein. Dihydrolipoylprotein + NAD+ <=> Lipoylprotein + NADH + H+ (R03815, EC 1.8.1.4). Catalysed by dihydrolipoyl dehydrogenase: lpdA (INP83_08225), lpdA (INP83_17035).
Step 4: From the substrate of step 2: Glycine + Tetrahydrofolate => Ammonia + 5,10-Methylenetetrahydrofolate. Glycine + Tetrahydrofolate + NAD+ <=> 5,10-Methylenetetrahydrofolate + Ammonia + CO2 + NADH + H+ (R01221, EC 1.4.1.27). Catalysed by dihydrolipoyl dehydrogenase: lpdA; glycine cleavage system T protein (aminomethyltransferase): gcvT; glycine cleavage system H protein: gcvH (INP83_03755).

Further reactions
* Acetyl-CoA => Malonyl-CoA. ATP + Acetyl-CoA + HCO3- <=> ADP + Orthophosphate + Malonyl-CoA (R00742, EC 6.4.1.2). Catalysed by acetyl-CoA carboxylase, biotin carboxylase subunit: accC (INP83_05115), accC (INP83_17610); acetyl-CoA carboxylase biotin carboxyl carrier protein: accB (INP83_05120).
* (R)-Methylmalonyl-CoA <=> Succinyl-CoA (R00833, EC 5.4.99.2). Catalysed by methylmalonyl-CoA mutase, C-terminal domain: INP83_02725.
* Fumarate <=> (S)-Malate. (S)-Malate <=> Fumarate + H2O (R01082, EC 4.2.1.2). Catalysed by fumarate hydratase, class II: fumC (INP83_04445).
* Acetoacetyl-CoA <=> Acetyl-CoA. 2 Acetyl-CoA <=> CoA + Acetoacetyl-CoA (R00238, EC 2.3.1.9). Catalysed by acetyl-CoA C-acetyltransferase: INP83_16885.
* Succinate <=> Succinyl-CoA. ATP + Succinate + CoA <=> ADP + Orthophosphate + Succinyl-CoA (R00405, EC 6.2.1.5). Catalysed by succinyl-CoA synthetase alpha subunit: sucD (INP83_08610); succinyl-CoA synthetase beta subunit: sucC (INP83_15495).
* 2-Oxoglutarate <=> Isocitrate. Isocitrate + NADP+ <=> 2-Oxoglutarate + CO2 + NADPH + H+ (R00267, EC 1.1.1.42). Catalysed by isocitrate dehydrogenase: INP83_08990.
* Acetate => Acetyl-CoA. ATP + Acetate + CoA <=> AMP + Diphosphate + Acetyl-CoA (R00235, EC 6.2.1.1). Catalysed by acetyl-CoA synthetase: acs (INP83_20445).
* 5,10-Methylenetetrahydrofolate => 5-Methyltetrahydrofolate. 5-Methyltetrahydrofolate + NAD+ <=> 5,10-Methylenetetrahydrofolate + NADH + H+ (R07168, EC 1.5.1.54). Catalysed by methylenetetrahydrofolate reductase (NADH): metF (INP83_01730).
* Oxaloacetate => Phosphoenolpyruvate. ATP + Oxaloacetate <=> ADP + Phosphoenolpyruvate + CO2 (R00341, EC 4.1.1.49). Catalysed by phosphoenolpyruvate carboxykinase (ATP): pckA (INP83_02160).
* 3-Phosphonooxypyruvate => O-Phospho-L-serine. O-Phospho-L-serine + 2-Oxoglutarate <=> 3-Phosphonooxypyruvate + L-Glutamate (R04173, EC 2.6.1.52). Catalysed by phosphoserine aminotransferase: serC (INP83_15005).
* Pyruvate => Acetyl-CoA. Pyruvate + CoA + NAD+ <=> Acetyl-CoA + CO2 + NADH + H+ (R00209, EC 1.2.1.104). Catalysed by pyruvate dehydrogenase E1 component subunit alpha: pdhA (INP83_01265); dihydrolipoyl dehydrogenase: lpdA.
* 2-Oxoglutarate => Succinyl-CoA. 2-Oxoglutarate + CoA + NAD+ <=> Succinyl-CoA + CO2 + NADH + H+ (R08549, EC 1.2.1.105). Catalysed by dihydrolipoyl dehydrogenase: lpdA.
* alpha-D-Glucose 6-phosphate <=> beta-D-Fructose 6-phosphate (R02740, EC 5.3.1.9). Catalysed by glucose-6-phosphate isomerase: pgi.
* L-Serine => Ammonia + Pyruvate. L-Serine <=> Pyruvate + Ammonia (R00220, EC 4.3.1.19). Catalysed by threonine dehydratase: ilvA (INP83_08250).

Modules complete in this genome
* Citrate cycle, first carbon oxidation, oxaloacetate => 2-oxoglutarate (M00010)
* Citrate cycle, second carbon oxidation, 2-oxoglutarate => oxaloacetate (M00011)
* Glycolysis, core module involving three-carbon compounds (M00002)
* Pentose phosphate pathway, oxidative phase, glucose-6P => ribulose-5P (M00006)
* Glycolysis (Embden-Meyerhof pathway), glucose => pyruvate (M00001)
* Pentose phosphate pathway, non-oxidative phase, fructose-6P => ribose-5P (M00007)
